Cell wall biosynthesis in Lactobacillus plantarum UCMA 3037
Subsystem of AGORA2 Lactobacillus plantarum UCMA 3037, a genome-scale metabolic model of Lactobacillus plantarum UCMA 3037, version 2.01. It holds 70 reactions and 56 genes.
Reactions are grouped by the subsystem they have in other AGORA2 strains.

1. N-acetylmuramoyl-L-alanine amidase (AMAA), EC 3.5.1.28
   N-Acetyl-D-muramoyl-L-alanine + H2O => N-Acetyl-D-muramoate + L-alanine  (cytoplasm)
   Genes: C7M33_RS03390 [WP_003644790.1]

2. UDP-N-acetylmuramoyl-L-alanine synthetase (UAMAS), EC 6.3.2.8
   L-alanine + ATP + UDP-N-acetylmuramate => ADP + H+ + phosphate + UDP-N-acetylmuramoyl-L-alanine  (cytoplasm)
   Genes: H073_RS03135

3. UDP-N-acetylmuramoyl-L-alanyl-D-glutamate synthetase (UAMAGS), EC 6.3.2.9
   ATP + D-Glutamate + UDP-N-acetylmuramoyl-L-alanine => ADP + H+ + phosphate + UDP-N-acetylmuramoyl-L-alanyl-D-glutamate  (cytoplasm)
   Genes: H073_RS09195 or murD [WP_003644611.1]

4. UDP-N-acetylmuramoyl-L-alanyl-D-glutamate:L-lysine ligase (AMAGLL)
   ATP + L-lysine + UDP-N-acetylmuramoyl-L-alanyl-D-glutamate <=> ADP + H+ + phosphate + UDP-N-acetylmuramoyl-L-alanyl-alpha-D-glutamyl-L-lysine  (cytoplasm)
   Genes: H073_RS02825 or WP_003645173.1

5. UDP-N-acetylmuramoyl-L-alanyl-D-glutamyl-meso-2,6-diaminopimelate synthetase (UAAGDS), EC 6.3.2.13
   meso-2,6-Diaminoheptanedioate + ATP + UDP-N-acetylmuramoyl-L-alanyl-D-glutamate => ADP + H+ + phosphate + UDP-N-acetylmuramoyl-L-alanyl-D-gamma-glutamyl-meso-2,6-diaminopimelate  (cytoplasm)
   Genes: H073_RS07405

6. UDP-N-acetylmuramoyl-L-alanyl-D-glutamyl-meso-2,6-diaminopimeloyl-D-alanyl-D-alanine synthetase (UGMDDS), EC 6.3.2.15
   D-Alanyl-D-alanine + ATP + UDP-N-acetylmuramoyl-L-alanyl-D-gamma-glutamyl-meso-2,6-diaminopimelate => ADP + H+ + phosphate + UDP-N-acetylmuramoyl-L-alanyl-D-glutamyl-meso-2,6-diaminopimeloyl-D-alanyl-D-alanine  (cytoplasm)

7. phospho-N-acetylmuramoyl-pentapeptide-transferase (meso-2,6-diaminopimelate) (PAPPT3), EC 2.7.8.13
   Undecaprenyl phosphate + UDP-N-acetylmuramoyl-L-alanyl-D-glutamyl-meso-2,6-diaminopimeloyl-D-alanyl-D-alanine => Undecaprenyl-diphospho-N-acetylmuramoyl-L-alanyl-D-glutamyl-meso-2,6-diaminopimeloyl-D-alanyl-D-alanine + UMP  (cytoplasm)
   Genes: H073_RS09200 or WP_003640859.1

8. UDP-N-acetylglucosamine-N-acetylmuramyl-(pentapeptide)pyrophosphoryl-undecaprenol N-acetylglucosamine transferase (UAGPT3), EC 2.4.1.227
   UDP-N-acetyl-alpha-D-glucosamine(2-) + Undecaprenyl-diphospho-N-acetylmuramoyl-L-alanyl-D-glutamyl-meso-2,6-diaminopimeloyl-D-alanyl-D-alanine => H+ + Undecaprenyl-diphospho-N-acetylmuramoyl-(N-acetylglucosamine)-L-ala-D-glu-meso-2,6-diaminopimeloyl-D-ala-D-ala + UDP  (cytoplasm)
   Genes: WP_003645937.1 or H073_RS09190

9. glutamine synthetase (uaagmda) (GLNSP3), EC 6.3.1.2
   ATP + Ammonium + Undecaprenyl-diphospho-N-acetylmuramoyl-(N-acetylglucosamine)-L-ala-D-glu-meso-2,6-diaminopimeloyl-D-ala-D-ala => ADP + H+ + phosphate + Undecaprenyl-diphospho-N-acetylmuramoyl-(N-acetylglucosamine)-L-alanyl-D-glutaminyl-meso-2,6-diaminopimeloyl-D-alanyl-D-alanine  (cytoplasm)
   Genes: H073_RS02775

10. Peptidoglycan subunit synthesis (PEPGLY)
   Peptidoglycan polymer (n-1 subunits) + H+ + Undecaprenyl-diphospho-N-acetylmuramoyl-(N-acetylglucosamine)-L-ala-D-glu-meso-2,6-diaminopimeloyl-D-ala-D-ala => Peptidoglycan polymer (n subunits) + CO2 + Undecaprenyl diphosphate  (cytoplasm)
   Genes: H073_RS03345 or H073_RS02065

11. undecaprenyl-diphosphatase (UDCPDP), EC 3.6.1.27
   H2O + Undecaprenyl diphosphate => H+ + phosphate + Undecaprenyl phosphate  (cytoplasm)
   Genes: WP_003645539.1 or H073_RS06120

12. UDP-N-acetylglucosamine:undecaprenylphosphate N-acetylglucosamine -1-phosphate transferase (ACGAMT), EC 2.7.8.33
   UDP-N-acetyl-alpha-D-glucosamine(2-) + Undecaprenyl phosphate => UMP + Undecaprenyl diphospho N-acetyl-glucosamine  (cytoplasm)
   Genes: H073_RS10465 or WP_003646392.1 or WP_003646391.1

13. Minor teichoic acid synthesis (n=30) (TECA4S)
   H2O + 30 UDP-N-acetyl-D-galactosamine(2-) + 30 UDPglucose <=> minor teichoic acid (acetylgalactosamine glucose phosphate, n=30) + 30 UDP + 30 UMP  (cytoplasm)

14. phospho-N-acetylmuramoyl-pentapeptide-transferase (gamma-glutamate) (PAPPT2), EC 2.7.8.13
   UDP-N-acetylmuramoyl-L-alanyl-gamma-D-glutamyl-L-lysyl-D-alanyl-D-alanine + Undecaprenyl phosphate => Undecaprenyl-diphospho-N-acetylmuramoyl-L-alanyl-gamma-D-glutamyl-L-lysyl-D-alanyl-D-alanine + UMP  (cytoplasm)
   Genes: H073_RS09200 or WP_003640859.1

15. UDP-N-acetylglucosamine-N-acetylmuramyl-(pentapeptide)pyrophosphoryl-undecaprenol N-acetylglucosamine transferase (UAGPT2), EC 2.4.1.227
   Undecaprenyl-diphospho-N-acetylmuramoyl-L-alanyl-gamma-D-glutamyl-L-lysyl-D-alanyl-D-alanine + UDP-N-acetyl-alpha-D-glucosamine(2-) => H+ + Undecaprenyl-diphospho-N-acetylmuramoyl-(N-acetylglucosamine)-L-alanyl-gamma-D-glutamyl-L-lysyl-D-alanyl-D-alanine + UDP  (cytoplasm)
   Genes: H073_RS09190 or WP_003645937.1

16. glutamine synthetase (uaaGgla) (GLNSP2), EC 6.3.1.2
   ATP + Ammonium + Undecaprenyl-diphospho-N-acetylmuramoyl-(N-acetylglucosamine)-L-alanyl-gamma-D-glutamyl-L-lysyl-D-alanyl-D-alanine => ADP + H+ + phosphate + Undecaprenyl-diphospho-N-acetylmuramoyl-(N-acetylglucosamine)-L-alanyl-D-isoglutaminyl-L-lysyl-D-alanyl-D-alanine  (cytoplasm)
   Genes: H073_RS02775

17. Teichoic acid D-alanine substituted export (TECAAE)
   Peptidoglycan polymer (n-1 subunits) + Prenol-45n teichoic acid-alanine substituted <=> glycerol teichoic acid (n=45), linked, D-ala substituted + Undecaprenyl phosphate  (cytoplasm)
   Genes: H073_RS13270 and H073_RS13275

18. Teichoic acid glucose substituted export (TECAGE)
   Peptidoglycan polymer (n-1 subunits) + Prenol-45n teichoic acid-glucose substituted <=> glycerol teichoic acid (n=45), linked, glucose substituted + Undecaprenyl phosphate  (cytoplasm)
   Genes: H073_RS13270 and H073_RS13275

19. Teichoic acid unsubstituted export (TECAUE)
   Peptidoglycan polymer (n-1 subunits) + Prenol-45n teichoic acid <=> glycerol teichoic acid (n=45), linked, unsubstituted + Undecaprenyl phosphate  (cytoplasm)
   Genes: H073_RS13270 and H073_RS13275

20. R07384 (CDPEAS)
   CMP + 2 H+ + Plasmenylethanolamine <=> 1-Alkenyl-2-acylglycerol + CDP-ethanolamine(1-)  (cytoplasm)
   Genes: WP_003640859.1 or H073_RS09200

21. CDP-glycerol polyglycerophosphate glycerophosphotransferase (CDPGLYCGPT)
   N-Acetyl-beta-D-mannosaminyl-1,4-N-acetyl-D- glucosaminyldiphosphoundecaprenol + 45 CDPglycerol <=> 45 CMP + 45 H+ + Prenol-45n teichoic acid  (cytoplasm)
   Genes: H073_RS12935 and (H073_RS09825 or H073_RS12940)

22. D-alanine-polyphosphoribitol ligase (ALAPGPL)
   45 D-alanine + 45 ATP + Prenol-45n teichoic acid => 45 AMP + 45 H2O + 45 Diphosphate + Prenol-45n teichoic acid-alanine substituted  (cytoplasm)
   Genes: H073_RS09725 and (dltC [WP_003640705.1] or WP_003643114.1 or H073_RS03370 or H073_RS09720) and H073_RS09710 and H073_RS09715

23. Polyglycerol-phosphate alpha-glucosyltransferase (PGPGT)
   Prenol-45n teichoic acid + 45 UDPglucose <=> 45 H+ + Prenol-45n teichoic acid-glucose substituted + 45 UDP  (cytoplasm)
   Genes: H073_RS00135 or H073_RS00140 or H073_RS03710 or C7M33_RS03045 [WP_003644818.1] or H073_RS14645 or H073_RS03720 or C7M33_RS01685 [WP_003642762.1] or H073_RS03750 or H073_RS03715 or WP_003644817.1 or WP_003645267.1 or WP_003645275.1

24. Ethanolamine ammonia-lyase (ETHAAL), EC 4.3.1.7
   Ethanolamine => Acetaldehyde + Ammonium  (cytoplasm)
   Genes: H073_RS05445 or WP_003645480.1

25. glucosamine-1-phosphate N-acetyltransferase (G1PACT), EC 2.3.1.157
   Acetyl-CoA + D-Glucosamine 1-phosphate => N-Acetyl-D-glucosamine 1-phosphate + CoA + H+  (cytoplasm)
   Genes: 1284223.3.2806_5_4.peg

26. glutamine synthetase (uaaAgld) (GLNSP1), EC 6.3.1.2
   ATP + Ammonium + Undecaprenyl-diphospho-N-acetylmuramoyl-(N-acetylglucosamine)-L-alanyl-D-glutamyl-L-lysyl-D-alanyl-D-alanine => ADP + H+ + phosphate + Undecaprenyl-diphospho-N-acetylmuramoyl-(N-acetylglucosamine)-L-alanyl-D-glutaminyl-L-lysyl-D-alanyl-D-alanine  (cytoplasm)
   Genes: H073_RS02775

27. Hexadecanoyl(palmitoyl)-glycerol-3-phosphate O-acyltransferase (HDG3PACT)
   Glycerol 3-phosphate + fa6coa,Iso-C16:0 CoA Isohexadecanoyl-CoA <=> 1-hexadecanoyl-sn-glycerol 3-phosphate + CoA  (cytoplasm)
   Genes: WP_024272607.1 or (H073_RS01710 and H073_RS02565)

28. phosphoglucosamine mutase (PGAMT), EC 5.4.2.10
   D-Glucosamine 1-phosphate <=> D-Glucosamine 6-phosphate  (cytoplasm)
   Genes: 1284223.3.1662_3.peg

29. Stearoyl-glycerol-3-phosphate O-acyltransferase (SGAT)
   Glycerol 3-phosphate + Stearoyl-CoA (n-C18:0CoA) => 1-octadecanoyl-sn-glycerol 3-phosphate + CoA  (cytoplasm)
   Genes: WP_024272607.1 or (H073_RS01710 and H073_RS02565)

30. Tetradecanoyl-CoA(myristoyl)-glycerol-3-phosphate O-acyltransferase (TDG3PACT)
   Glycerol 3-phosphate + Tetradecanoyl-CoA (n-C14:0CoA) <=> 1-tetradecanoyl-sn-glycerol 3-phosphate + CoA  (cytoplasm)
   Genes: WP_024272607.1 or (H073_RS01710 and H073_RS02565)

31. DTDP-4-Dehydrorhamnose 3, 5-Epimerase (TDPDRE), EC 5.1.3.13
   dTDP-4-dehydro-6-deoxy-alpha-D-glucose(2-) => dTDP-4-dehydro-6-deoxy-L-mannose(2-)  (cytoplasm)
   Genes: WP_003644155.1 or H073_RS11835

32. myristoyl-lipoteichoic acid synthesis (n=24), linked, unsubstituted (TECA1S140), EC 2.7.8.12
   24 CDPglycerol + Diglucosyl-1,2 dimyristoylglycerol <=> 24 CMP + 24 H+ + Myristoyllipoteichoic acid (n=24), linked, unsubstituted  (cytoplasm)
   Genes: H073_RS12935

33. Myristoyl-lipoteichoic acid synthesis n=24 linked glucose substituted (TECA2S140)
   Myristoyllipoteichoic acid (n=24), linked, unsubstituted + 24 UDPglucose <=> 24 H+ + Myristoyllipoteichoic acid (n=24), linked, glucose substituted + 24 UDP  (cytoplasm)
   Genes: WP_003645275.1 or WP_003645267.1 or H073_RS03750 or WP_003644817.1 or H073_RS03715 or C7M33_RS03045 [WP_003644818.1] or H073_RS03710 or C7M33_RS01685 [WP_003642762.1] or H073_RS03720 or H073_RS14645 or H073_RS00135 or H073_RS00140

34. Myristoyl-lipoteichoic acid synthesis n=24 unlinked D-alanine substituted (TECA3S140)
   24 D-alanine + 24 ATP + Myristoyllipoteichoic acid (n=24), linked, unsubstituted => 24 AMP + 24 H2O + Myristoyllipoteichoic acid (n=24), linked, D-alanine substituted + 24 Diphosphate  (cytoplasm)
   Genes: H073_RS09725

35. myristoyl-lipoteichoic acid synthesis (n=24), linked, N-acetylglucosamine substituted (TECA5S140), EC 2.7.8.-
   Myristoyllipoteichoic acid (n=24), linked, unsubstituted + 24 UDP-N-acetyl-alpha-D-glucosamine(2-) <=> 24 H+ + Myristoyllipoteichoic acid (n=24), linked, N-acetyl-D-glucosamine + 24 UDP  (cytoplasm)
   Genes: H073_RS10465

36. palmitoyl-lipoteichoic acid synthesis (n=24), linked, unsubstituted (TECA1S160), EC 2.7.8.12
   24 CDPglycerol + Diglucosyl-1,2 dipalmitoylglycerol <=> 24 CMP + 24 H+ + Palmitoyllipoteichoic acid (n=24), linked, unsubstituted  (cytoplasm)
   Genes: H073_RS12935

37. Palmitoyl-lipoteichoic acid synthesis n=24 linked glucose substituted (TECA2S160)
   Palmitoyllipoteichoic acid (n=24), linked, unsubstituted + 24 UDPglucose <=> 24 H+ + Palmitoyllipoteichoic acid (n=24), linked, glucose substituted + 24 UDP  (cytoplasm)
   Genes: H073_RS00140 or H073_RS00135 or H073_RS14645 or C7M33_RS01685 [WP_003642762.1] or H073_RS03720 or C7M33_RS03045 [WP_003644818.1] or H073_RS03710 or H073_RS03715 or WP_003644817.1 or H073_RS03750 or WP_003645267.1 or WP_003645275.1

38. Palmitoyl-lipoteichoic acid synthesis n=24 unlinked D-alanine substituted (TECA3S160)
   24 D-alanine + 24 ATP + Palmitoyllipoteichoic acid (n=24), linked, unsubstituted => 24 AMP + 24 H2O + Palmitoyllipoteichoic acid (n=24), linked, D-alanine substituted + 24 Diphosphate  (cytoplasm)
   Genes: H073_RS09725

39. palmitoyl-lipoteichoic acid synthesis (n=24), linked, N-acetylglucosamine substituted (TECA5S160), EC 2.7.8.-
   Palmitoyllipoteichoic acid (n=24), linked, unsubstituted + 24 UDP-N-acetyl-alpha-D-glucosamine(2-) <=> 24 H+ + Palmitoyllipoteichoic acid (n=24), linked, N-acetyl-D-glucosamine + 24 UDP  (cytoplasm)
   Genes: H073_RS10465

40. stearoyl-lipoteichoic acid synthesis (n=24), linked, unsubstituted (TECA1S180), EC 2.7.8.12
   24 CDPglycerol + Diglucosyl-1,2 distearoylglycerol <=> 24 CMP + 24 H+ + Stearoyllipoteichoic acid (n=24), linked, unsubstituted  (cytoplasm)
   Genes: H073_RS12935

41. Stearoyl-lipoteichoic acsd synthesis n=24 linked glucose substituted (TECA2S180)
   Stearoyllipoteichoic acid (n=24), linked, unsubstituted + 24 UDPglucose <=> 24 H+ + Stearoyllipoteichoic acid (n=24), linked, glucose substituted + 24 UDP  (cytoplasm)
   Genes: H073_RS00140 or H073_RS00135 or H073_RS03720 or C7M33_RS01685 [WP_003642762.1] or H073_RS14645 or H073_RS03710 or C7M33_RS03045 [WP_003644818.1] or WP_003644817.1 or H073_RS03715 or H073_RS03750 or WP_003645267.1 or WP_003645275.1

42. Stearoyl-lipoteichoic acid synthesis n=24 unlinked D-alanine substituted (TECA3S180)
   24 D-alanine + 24 ATP + Stearoyllipoteichoic acid (n=24), linked, unsubstituted => 24 AMP + 24 H2O + 24 Diphosphate + Stearoyllipoteichoic acid (n=24), linked, D-alanine substituted  (cytoplasm)
   Genes: H073_RS09725

43. stearoyl-lipoteichoic acid synthesis (n=24), linked, N-acetylglucosamine substituted (TECA5S180), EC 2.7.8.-
   Stearoyllipoteichoic acid (n=24), linked, unsubstituted + 24 UDP-N-acetyl-alpha-D-glucosamine(2-) <=> 24 H+ + Stearoyllipoteichoic acid (n=24), linked, N-acetyl-D-glucosamine + 24 UDP  (cytoplasm)
   Genes: H073_RS10465

44. anteisopentadecanoyl-lipoteichoic acid synthesis (n=24), linked, unsubstituted (TECA1SAI15), EC 2.7.8.12
   24 CDPglycerol + Diglucosyl-1,2 dianteisopentadecanoylglycerol <=> Anteisopentadecanoyllipoteichoic acid (n=24), linked, unsubstituted + 24 CMP + 24 H+  (cytoplasm)
   Genes: H073_RS12935

45. Anteisopentadecanoyl-lipoteichoic acid synthesis n=24 linked glucose substituted (TECA2SAI15)
   Anteisopentadecanoyllipoteichoic acid (n=24), linked, unsubstituted + 24 UDPglucose <=> Anteisopentadecanoyllipoteichoic acid (n=24), linked, glucose substituted + 24 H+ + 24 UDP  (cytoplasm)
   Genes: WP_003645275.1 or WP_003645267.1 or H073_RS03715 or WP_003644817.1 or H073_RS03750 or H073_RS14645 or H073_RS03720 or C7M33_RS01685 [WP_003642762.1] or C7M33_RS03045 [WP_003644818.1] or H073_RS03710 or H073_RS00140 or H073_RS00135

46. Anteisopentadecanoyl-lipoteichoic acid synthesis n=24 unlinked D-alanine substituted (TECA3SAI15)
   Anteisopentadecanoyllipoteichoic acid (n=24), linked, unsubstituted + 24 D-alanine + 24 ATP => Anteisopentadecanoyllipoteichoic acid (n=24), linked, D-alanine substituted + 24 AMP + 24 H2O + 24 Diphosphate  (cytoplasm)
   Genes: H073_RS09725

47. anteisopentadecanoyl-lipoteichoic acid synthesis (n=24), linked, N-acetylglucosamine substituted (TECA5SAI15), EC 2.7.8.-
   Anteisopentadecanoyllipoteichoic acid (n=24), linked, unsubstituted + 24 UDP-N-acetyl-alpha-D-glucosamine(2-) <=> Anteisopentadecanoyllipoteichoic acid (n=24), linked, N-acetyl-D-glucosamine + 24 H+ + 24 UDP  (cytoplasm)
   Genes: H073_RS10465

48. anteisoheptadecanoyl-lipoteichoic acid synthesis (n=24), linked, unsubstituted (TECA1SAI17), EC 2.7.8.12
   24 CDPglycerol + Diglucosyl-1,2 dianteisoheptadecanoylglycerol <=> Anteisoheptadecanoyllipoteichoic acid (n=24), linked, unsubstituted + 24 CMP + 24 H+  (cytoplasm)
   Genes: H073_RS12935

49. Anteisoheptadecanoyl-lipoteichoic acid synthesis n=24 linked glucose substituted (TECA2SAI17)
   Anteisoheptadecanoyllipoteichoic acid (n=24), linked, unsubstituted + 24 UDPglucose <=> Anteisoheptadecanoyllipoteichoic acid (n=24), linked, glucose substituted + 24 H+ + 24 UDP  (cytoplasm)
   Genes: WP_003644817.1 or H073_RS03715 or H073_RS03750 or WP_003645275.1 or WP_003645267.1 or H073_RS00140 or H073_RS00135 or C7M33_RS01685 [WP_003642762.1] or H073_RS03720 or H073_RS14645 or H073_RS03710 or C7M33_RS03045 [WP_003644818.1]

50. Anteisoheptadecanoyl-lipoteichoic acid synthesis n=24 unlinked D-alanine substituted (TECA3SAI17)
   Anteisoheptadecanoyllipoteichoic acid (n=24), linked, unsubstituted + 24 D-alanine + 24 ATP => Anteisoheptadecanoyllipoteichoic acid (n=24), linked, D-alanine substituted + 24 AMP + 24 H2O + 24 Diphosphate  (cytoplasm)
   Genes: H073_RS09725

51. anteisoheptadecanoyl-lipoteichoic acid synthesis (n=24), linked, N-acetylglucosamine substituted (TECA5SAI17), EC 2.7.8.-
   Anteisoheptadecanoyllipoteichoic acid (n=24), linked, unsubstituted + 24 UDP-N-acetyl-alpha-D-glucosamine(2-) <=> Anteisoheptadecanoyllipoteichoic acid (n=24), linked, N-acetyl-D-glucosamine + 24 H+ + 24 UDP  (cytoplasm)
   Genes: H073_RS10465

52. isotetradecanoyl-lipoteichoic acid synthesis (n=24), linked, unsubstituted (TECA1SI14), EC 2.7.8.12
   24 CDPglycerol + Diglucosyl-1,2 diisotetradecanoylglycerol <=> 24 CMP + 24 H+ + Isotetradecanoyllipoteichoic acid (n=24), linked, unsubstituted  (cytoplasm)
   Genes: H073_RS12935

53. Isotetradecanoyl-lipoteichoic acid synthesis n=24 linked glucose substituted (TECA2SI14)
   Isotetradecanoyllipoteichoic acid (n=24), linked, unsubstituted + 24 UDPglucose <=> 24 H+ + Isotetradecanoyllipoteichoic acid (n=24), linked, glucose substituted + 24 UDP  (cytoplasm)
   Genes: H073_RS00135 or H073_RS00140 or H073_RS03710 or C7M33_RS03045 [WP_003644818.1] or H073_RS03720 or C7M33_RS01685 [WP_003642762.1] or H073_RS14645 or H073_RS03750 or WP_003644817.1 or H073_RS03715 or WP_003645267.1 or WP_003645275.1

54. Isotetradecanoyl-lipoteichoic acid synthesis n=24 unlinked D-alanine substituted (TECA3SI14)
   24 D-alanine + 24 ATP + Isotetradecanoyllipoteichoic acid (n=24), linked, unsubstituted => 24 AMP + 24 H2O + Isotetradecanoyllipoteichoic acid (n=24), linked, D-alanine substituted + 24 Diphosphate  (cytoplasm)
   Genes: H073_RS09725

55. isotetradecanoyl-lipoteichoic acid synthesis (n=24), linked, N-acetylglucosamine substituted (TECA5SI14), EC 2.7.8.-
   Isotetradecanoyllipoteichoic acid (n=24), linked, unsubstituted + 24 UDP-N-acetyl-alpha-D-glucosamine(2-) <=> 24 H+ + Isotetradecanoyllipoteichoic acid (n=24), linked, N-acetyl-D-glucosamine + 24 UDP  (cytoplasm)
   Genes: H073_RS10465

56. isopentadecanoyl-lipoteichoic acid synthesis (n=24), linked, unsubstituted (TECA1SI15), EC 2.7.8.12
   24 CDPglycerol + Diglucosyl-1,2 diisopentadecanoylglycerol <=> 24 CMP + 24 H+ + Isopentadecanoyllipoteichoic acid (n=24), linked, unsubstituted  (cytoplasm)
   Genes: H073_RS12935

57. Isopentadecanoyl-lipoteichoic acid synthesis n=24 linked glucose substituted (TECA2SI15)
   Isopentadecanoyllipoteichoic acid (n=24), linked, unsubstituted + 24 UDPglucose <=> 24 H+ + Isopentadecanoyllipoteichoic acid (n=24), linked, glucose substituted + 24 UDP  (cytoplasm)
   Genes: WP_003644817.1 or H073_RS03715 or H073_RS03750 or WP_003645267.1 or WP_003645275.1 or H073_RS00140 or H073_RS00135 or H073_RS03720 or C7M33_RS01685 [WP_003642762.1] or H073_RS14645 or H073_RS03710 or C7M33_RS03045 [WP_003644818.1]

58. Isopentadecanoyl-lipoteichoic acid synthesis n=24 unlinked D-alanine substituted (TECA3SI15)
   24 D-alanine + 24 ATP + Isopentadecanoyllipoteichoic acid (n=24), linked, unsubstituted => 24 AMP + 24 H2O + Isopentadecanoyllipoteichoic acid (n=24), linked, D-alanine substituted + 24 Diphosphate  (cytoplasm)
   Genes: H073_RS09725

59. isopentadecanoyl-lipoteichoic acid synthesis (n=24), linked, N-acetylglucosamine substituted (TECA5SI15), EC 2.7.8.-
   Isopentadecanoyllipoteichoic acid (n=24), linked, unsubstituted + 24 UDP-N-acetyl-alpha-D-glucosamine(2-) <=> 24 H+ + Isopentadecanoyllipoteichoic acid (n=24), linked, N-acetyl-D-glucosamine + 24 UDP  (cytoplasm)
   Genes: H073_RS10465

60. isohexadecanoyl-lipoteichoic acid synthesis (n=24), linked, unsubstituted (TECA1SI16), EC 2.7.8.12
   24 CDPglycerol + Diglucosyl-1,2 diisohexadecanoylglycerol <=> 24 CMP + 24 H+ + Isohexadecanoyllipoteichoic acid (n=24), linked, unsubstituted  (cytoplasm)
   Genes: H073_RS12935

61. Isohexadecanoyl-lipoteichoic acid synthesis n=24 linked glucose substituted (TECA2SI16)
   Isohexadecanoyllipoteichoic acid (n=24), linked, unsubstituted + 24 UDPglucose <=> 24 H+ + Isohexadecanoyllipoteichoic acid (n=24), linked, glucose substituted + 24 UDP  (cytoplasm)
   Genes: WP_003645267.1 or WP_003645275.1 or H073_RS03750 or H073_RS03715 or WP_003644817.1 or H073_RS03710 or C7M33_RS03045 [WP_003644818.1] or H073_RS14645 or H073_RS03720 or C7M33_RS01685 [WP_003642762.1] or H073_RS00135 or H073_RS00140

62. Isohexadecanoyl-lipoteichoic acid synthesis n=24 unlinked D-alanine substituted (TECA3SI16)
   24 D-alanine + 24 ATP + Isohexadecanoyllipoteichoic acid (n=24), linked, unsubstituted => 24 AMP + 24 H2O + Isohexadecanoyllipoteichoic acid (n=24), linked, D-alanine substituted + 24 Diphosphate  (cytoplasm)
   Genes: H073_RS09725

63. isohexadecanoyl-lipoteichoic acid synthesis (n=24), linked, N-acetylglucosamine substituted (TECA5SI16), EC 2.7.8.-
   Isohexadecanoyllipoteichoic acid (n=24), linked, unsubstituted + 24 UDP-N-acetyl-alpha-D-glucosamine(2-) <=> 24 H+ + Isohexadecanoyllipoteichoic acid (n=24), linked, N-acetyl-D-glucosamine + 24 UDP  (cytoplasm)
   Genes: H073_RS10465

64. isoheptadecanoyl-lipoteichoic acid synthesis (n=24), linked, unsubstituted (TECA1SI17), EC 2.7.8.12
   24 CDPglycerol + Diglucosyl-1,2 diisoheptadecanoylglycerol <=> 24 CMP + 24 H+ + Isoheptadecanoyllipoteichoic acid (n=24), linked, unsubstituted  (cytoplasm)
   Genes: H073_RS12935

65. Isoheptadecanoyl-lipoteichoic acid synthesis n=24 linked glucose substituted (TECA2SI17)
   Isoheptadecanoyllipoteichoic acid (n=24), linked, unsubstituted + 24 UDPglucose <=> 24 H+ + Isoheptadecanoyllipoteichoic acid (n=24), linked, glucose substituted + 24 UDP  (cytoplasm)
   Genes: H073_RS00135 or H073_RS00140 or H073_RS03710 or C7M33_RS03045 [WP_003644818.1] or H073_RS14645 or C7M33_RS01685 [WP_003642762.1] or H073_RS03720 or H073_RS03750 or H073_RS03715 or WP_003644817.1 or WP_003645267.1 or WP_003645275.1

66. Isoheptadecanoyl-lipoteichoic acid synthesis n=24 unlinked D-alanine substituted (TECA3SI17)
   24 D-alanine + 24 ATP + Isoheptadecanoyllipoteichoic acid (n=24), linked, unsubstituted => 24 AMP + 24 H2O + Isoheptadecanoyllipoteichoic acid (n=24), linked, D-alanine substituted + 24 Diphosphate  (cytoplasm)
   Genes: H073_RS09725

67. isoheptadecanoyl-lipoteichoic acid synthesis (n=24), linked, N-acetylglucosamine substituted (TECA5SI17), EC 2.7.8.-
   Isoheptadecanoyllipoteichoic acid (n=24), linked, unsubstituted + 24 UDP-N-acetyl-alpha-D-glucosamine(2-) <=> 24 H+ + Isoheptadecanoyllipoteichoic acid (n=24), linked, N-acetyl-D-glucosamine + 24 UDP  (cytoplasm)
   Genes: H073_RS10465

68. UDP-N-acetylenolpyruvoylglucosamine reductase (UAPGR), EC 1.1.1.158
   H+ + NADPH + UDP-N-acetyl-3-O-(1-carboxyvinyl)-D-glucosamine => NADP+ + UDP-N-acetylmuramate  (cytoplasm)
   Genes: murB [WP_003641067.1] or H073_RS08100

69. Undecaprenyl diphosphate synthase (UDCPDPS), EC 2.5.1.31
   Farnesyl diphosphate + 8 Isopentenyl diphosphate => 8 Diphosphate + Undecaprenyl diphosphate  (cytoplasm)
   Genes: H073_RS09580

70. URFGTT, EC 2.1.1.-
   2-Octaprenyl-6-methoxy-1,4-benzoquinone + S-Adenosyl-L-methionine => 2-Octaprenyl-3-methyl-6-methoxy-1,4-benzoquinone + S-Adenosyl-L-homocysteine + H+  (cytoplasm)
   Genes: 1284223.3.1233_13.peg